Tryptophan metabolism in Aeromonas media WS
Subsystem of AGORA2 Aeromonas media WS, a genome-scale metabolic model of Aeromonas media WS, version 2.01. It holds 13 reactions and 17 genes.

1. 5-Hydroxy-L-Tryptophan Decarboxy-Lyase (5HLTDL), EC 4.1.1.28
   5-hydroxy-L-tryptophan + H+ -> CO2 + Serotonin  (cytosol)
   Genes: g.239700.CDS.683

2. 5-Hydroxykynurenamine Decarboxy-Lyase (5HXKYNDCL), EC 4.1.1.28
   5-hydroxykynurenine + H+ -> 5-Hydroxykynurenamine + CO2  (cytosol)
   Genes: g.239700.CDS.683

3. Acetyl Coenzyme A C-Acetyltransferase (ACACT1r), EC 2.3.1.9
   2 Acetyl-CoA <-> Acetoacetyl-CoA + CoA  (cytosol)
   Genes: g.239700.CDS.26 or (g.239700.CDS.809 or g.239700.CDS.3020) or (g.239700.CDS.3020 or g.239700.CDS.809)

4. anthranilate synthase (ANS), EC 4.1.3.27
   chorismate + L-glutamine -> anthranilate + L-glutamate + H+ + Pyruvate  (cytosol)
   Genes: 1208104.3.30_1.peg or 1208104.3.31_2.peg

5. anthranilate phosphoribosyltransferase (ANPRT), EC 2.4.2.18
   anthranilate + 5-Phospho-alpha-D-ribose 1-diphosphate -> Diphosphate + N-(5-Phospho-D-ribosyl)anthranilate  (cytosol)
   Genes: 1208104.3.32_5.peg

6. phosphoribosylanthranilate isomerase (PRAI), EC 5.3.1.24
   N-(5-Phospho-D-ribosyl)anthranilate <-> 1-(2-Carboxyphenylamino)-1-deoxy-D-ribulose 5-phosphate  (cytosol)
   Genes: 1208104.3.33_9_6.peg

7. indole-3-glycerol-phosphate synthase (IGPS), EC 4.1.1.48
   1-(2-Carboxyphenylamino)-1-deoxy-D-ribulose 5-phosphate + H+ -> C-(3-Indolyl)-glycerol 3-phosphate + CO2 + H2O  (cytosol)
   Genes: 1208104.3.33_9_6.peg

8. tryptophan synthase (indoleglycerol phosphate) (TRPS1), EC 4.2.1.20
   C-(3-Indolyl)-glycerol 3-phosphate + L-serine -> Glyceraldehyde 3-phosphate + H2O + L-tryptophan  (cytosol)
   Genes: 1208104.3.34_11.peg or 1208104.3.35_10.peg

9. L-Tryptophan Decarboxy-Lyase (LTDCL), EC 4.1.1.28
   H+ + L-tryptophan -> CO2 + Tryptamine  (cytosol)
   Genes: g.239700.CDS.683

10. Tryptophanase (L-tryptophan) irreversible (TRPAS2i)
   H2O + L-tryptophan -> Indole + Ammonium + Pyruvate  (cytosol)
   Genes: g.239700.CDS.2250

11. tryptophan synthase (indole) (TRPS2), EC 4.2.1.122, 4.2.1.20
   Indole + L-serine -> H2O + L-tryptophan  (cytosol)
   Genes: (g.239700.CDS.3930 and g.239700.CDS.4002) or g.239700.CDS.1926

12. tryptophan synthase (indoleglycerol phosphate) (TRPS3), EC 4.1.2.8, 4.2.1.20
   C-(3-Indolyl)-glycerol 3-phosphate -> Glyceraldehyde 3-phosphate + Indole  (cytosol)
   Genes: (g.239700.CDS.3930 and g.239700.CDS.4002) or g.239700.CDS.1926

13. anthranilate synthase 2 (ANS2), EC 4.1.3.27
   chorismate + Ammonium -> anthranilate + H2O + H+ + Pyruvate  (cytosol)
   Genes: (g.239700.CDS.4204 and g.239700.CDS.4082) or g.239700.CDS.1030

Genes: g.239700.CDS.683, g.239700.CDS.26, g.239700.CDS.809, g.239700.CDS.3020, 1208104.3.32_5.peg, 1208104.3.30_1.peg, 1208104.3.31_2.peg, g.239700.CDS.4204, g.239700.CDS.4082, g.239700.CDS.1030, 1208104.3.33_9_6.peg, g.239700.CDS.2250, 1208104.3.34_11.peg, 1208104.3.35_10.peg, g.239700.CDS.3930, g.239700.CDS.4002, g.239700.CDS.1926